Beta-alanine metabolism in Homo sapiens
Subsystem of blankName (saracardoso/Metabolic_Models), a genome-scale metabolic model of Homo sapiens. It holds 13 reactions and 19 genes.

1. MAR04078, EC 1.5.3.17
   H2O + O2 + spermine => 3-amino-propanal + H2O2 + spermidine  (cytosol)
   Genes: SMOX
   KEGG R09076 Closed in the default model.

2. MAR04079, EC 1.2.1.3
   3-amino-propanal + H2O + NADP+ => beta-alanine + 2 H+ + NADPH  (cytosol)
   Genes: ALDH3A2 or ALDH2 or ALDH1B1 or ALDH9A1 or ALDH7A1 Closed in the default model.

3. MAR04425, EC 6.3.2.11
   ATP + beta-alanine + histidine => AMP + carnosine + H+ + PPi  (cytosol)
   Genes: CARNS1
   Evidence: PMID 448355, 487087
   KEGG R01164; MetaNetX MNXR105319, MNXR106848

4. MAR04427, EC 3.4.13.3, 3.4.13.20
   carnosine + H2O => beta-alanine + histidine  (cytosol)
   Genes: CNDP2 or CNDP1
   Evidence: PMID 2334521, 4026801
   KEGG R01166; MetaNetX MNXR100638, MNXR106849 Closed in the default model.

5. MAR07993, EC 1.2.1.3
   3-amino-propanal + H2O + NAD+ => beta-alanine + 2 H+ + NADH  (cytosol)
   Genes: ALDH3A2 or ALDH2 or ALDH1B1 or ALDH9A1 or ALDH7A1
   MetaNetX MNXR95891 Closed in the default model.

6. MAR07991
   H2O + O2 + spermidine => 1,3-diaminopropane + 4-aminobutanal + H2O2  (cytosol)
   KEGG R01914; MetaNetX MNXR104481

7. MAR07992, EC 1.4.3.6, 1.4.3.21, 1.4.3.22
   1,3-diaminopropane + H2O + O2 => 3-amino-propanal + H+ + H2O2 + NH3  (cytosol)
   Genes: AOC1 or AOC3 or AOC2
   MetaNetX MNXR94687 Closed in the default model.

8. 1, 3-Diaminopropane:Oxygen Oxidoreductase (Deaminating) (MAR00039), EC 1.4.3.6
   1,3-diaminopropane + H2O + O2 => 3-amino-propanal + H2O2 + NH4+  (cytosol)
   Genes: AOC1 or AOC3 or AOC2
   Evidence: PMID 15035803, 8920635, 9653080
   MetaNetX MNXR94687 Closed in the default model.

9. MAR04689
   4-aminobutanal + H2O + NAD+ => 4-aminobutyrate + 2 H+ + NADH  (cytosol)
   Genes: ALDH9A1
   KEGG R02549; MetaNetX MNXR95191

10. MAR04174, EC 4.1.1.11, 4.1.1.15
   aspartate + H+ => beta-alanine + CO2  (cytosol)
   Genes: GAD1 or GAD2
   Evidence: PMID 10411630, 12887686, 1516767, 2878977, 6387051, 6707648
   KEGG R00489; MetaNetX MNXR96077

11. MAR04330, EC 2.6.1.55, 2.6.1.19
   3-oxopropanoate + glutamate <=> AKG + beta-alanine  (mitochondria)
   Genes: ABAT
   Evidence: PMID 10447691, 23842, 3113494, 3132542, 4154214, 4719123, 7851425
   KEGG R00908; MetaNetX MNXR95862

12. MAR04347, EC 3.5.1.6
   3-ureidopropionate + H+ + H2O => beta-alanine + CO2 + NH3  (cytosol)
   Genes: UPB1
   Evidence: PMID 10542323, 15638804, 3678231
   KEGG R00905; MetaNetX MNXR96347 Closed in the default model.

13. MAR04735, EC 4.2.1.17
   acrylyl-CoA + H2O <=> 3-hydroxypropionyl-CoA  (mitochondria)
   Genes: HADHA and EHHADH and ECHS1
   Evidence: PMID 10671535
   KEGG R03045; MetaNetX MNXR100691

Genes: SMOX, ALDH3A2, ALDH2, ALDH1B1, ALDH9A1, ALDH7A1, GAD1, GAD2, ABAT, UPB1, CARNS1, CNDP2, CNDP1, HADHA, EHHADH, ECHS1, AOC1, AOC3, AOC2